Biosynthesis of various plant secondary metabolites - Glaesserella parasuis KL0318
KEGG pathway hpak00999
Organism: Glaesserella parasuis KL0318 (Prokaryotes > Bacteria > other Gammaproteobacteria > Glaesserella)
Projected from a reference pathway through KEGG orthologs, so not all of it need apply to this organism.
Class: Metabolism > Biosynthesis of other secondary metabolites

Reactions:
  L-Methionine => S-Adenosyl-L-methionine. Orthophosphate + Diphosphate + S-Adenosyl-L-methionine <=> ATP + L-Methionine + H2O (R00177, EC 2.5.1.6). Catalysed by S-adenosylmethionine synthetase: JT17_01115.
  3-Dehydroshikimate => 3,5-Dehydroshikimate. 3-Dehydroshikimate + NADP+ <=> 3,5-Dehydroshikimate + NADPH + H+ (R12885, EC 1.1.1.25). Catalysed by shikimate dehydrogenase: JT17_05620, JT17_09005.
